Organism: Bos taurus
Category: Metabolic
Propagated by homology from PW040871

## Summary
A triglyceride (TG, triacylglycerol, TAG, or triacylglyceride) is an ester derived from glycerol and three fatty acids. Triglycerides are the main constituents of body fat in humans and other animals, as well as vegetable fat. They are also present in the blood to enable the bidirectional transference of adipose fat and blood glucose from the liver, and are a major component of human skin oils (Wikipedia). De novo biosynthesis of triglycerides is also known as the phosphatidic acid pathway, and it is mainly associated with the liver and adipose tissue. All membrane-localized enzymes are coloured dark green in the image. First, dihydroxyacetone phosphate (or glycerone phosphate) from glycolysis is used by the cytosolic enzyme glycerol-3-phosphate dehydrogenase [NAD(+)] to synthesize sn-glycerol 3-phosphate. Second, the mitochondrial outer membrane enzyme glycerol-3-phosphate acyltransferase esterifies an acyl-group to the sn-1 position of sn-glycerol 3-phosphate to form 1-acyl-sn-glycerol 3-phosphate (lysophosphatidic acid or LPA). The next three steps are localized to the endoplasmic reticulum membrane. The enzyme 1-acyl-sn-glycerol-3-phosphate acyltransferase converts LPA into phosphatidic acid (1,2-diacyl-sn-glycerol 3-phosphate) by esterifying an acyl-group to the sn-2 position of the glycerol backbone. Next, magnesium-dependent phosphatidate phosphatase catalyzes the conversion of phosphatidic acid into diacylglycerol. Last, the enzyme diacylglycerol O-acyltransferase synthesizes triacylglycerol from diacylglycerol and a fatty acyl-CoA.

## Proteins
Glycerol-3-phosphate dehydrogenase [NAD(+)], cytoplasmic (GPD1, Q5EA88); Dihydroxyacetone phosphate acyltransferase (GNPAT, A4IF87); Lipin 1 (LPIN1, E1BPE8); Diacylglycerol O-acyltransferase 1 (DGAT1, Q8MK44); 1-acyl-sn-glycerol-3-phosphate acyltransferase alpha (AGPAT1, Q95JH2)

## Metabolites
Anteisopentadecanoyl-CoA; Coenzyme A; DG(i-20:0/15:0/0:0); Dihydroxyacetone phosphate; Glycerol 3-phosphate; Hydrogen Ion; Isoeicosanoyl-CoA; LPA(i-20:0/0:0); NAD; NADH; PA(i-20:0/15:0); Pentadecanoyl-CoA; Phosphate; TG(i-20:0/15:0/a-15:0); Water

## Reactions and transport
1. NADH + Dihydroxyacetone phosphate + Hydrogen Ion => NAD + Glycerol 3-phosphate; enzyme: Glycerol-3-phosphate dehydrogenase [NAD(+)], cytoplasmic (GPD1)
2. Isoeicosanoyl-CoA + Glycerol 3-phosphate => Coenzyme A + LPA(i-20:0/0:0); enzyme: Dihydroxyacetone phosphate acyltransferase (GNPAT)
3. Transport: LPA(i-20:0/0:0) [Mitochondrial Outer Membrane] => LPA(i-20:0/0:0) [Endoplasmic Reticulum Membrane]
4. LPA(i-20:0/0:0) + Pentadecanoyl-CoA => Coenzyme A + PA(i-20:0/15:0); enzyme: 1-acyl-sn-glycerol-3-phosphate acyltransferase alpha (AGPAT1)
5. Water + PA(i-20:0/15:0) => DG(i-20:0/15:0/0:0) + Phosphate; enzyme: Lipin 1 (LPIN1)
6. Anteisopentadecanoyl-CoA + DG(i-20:0/15:0/0:0) => Coenzyme A + TG(i-20:0/15:0/a-15:0); enzyme: Diacylglycerol O-acyltransferase 1 (DGAT1)

## Linked pathways
Glycolysis via Dihydroxyacetone phosphate

## References
PMID 8944226

Pathway: De Novo Triacylglycerol Biosynthesis TG(i-20:0/15:0/a-15:0) (SMP0111078, PW112121)